One subsystem of 36809.583 (emmamglass/ProbioticsAndWomensHealth), a genome-scale metabolic model of Mycobacteroides abscessus: 35 reactions and 65 genes.
The model file names no subsystems; reactions are grouped by the subsystem or pathway that their identifiers have in BiGG, VMH, KEGG or MetaCyc, so a group may be only a fragment of its pathway.
The model names genes by KEGG entries, such as aua:M673_09335. These are probably homologs, not this organism's own genes.

- Betaine aldehyde + H2O + NAD <=> BET + NADH + 2 H+ in the cytosol. Betaine-Aldehyde Dehydrogenase (EC 1.2.1.8), encoded by aua:M673_09335 or bbar:RHAL1_02307 or hdi:HDIA_4710 or anc:GBB76_09075 or azc:AZC_1184 or mmv:MYCMA_0418 or star:G3545_24405 or mab:MAB_3328 or mmv:MYCMA_2337 or fmr:Fuma_02241.
- H2O + NADP + Betaine aldehyde <=> NADPH + 2 H+ + BET in the cytosol. P-Cumic Alcohol:Nadp+ Oxidoreductase (EC 1.2.1.8), encoded by aua:M673_09335 or bbar:RHAL1_02307 or hdi:HDIA_4710 or anc:GBB76_09075 or azc:AZC_1184 or mmv:MYCMA_0418 or star:G3545_24405 or mab:MAB_3328 or mmv:MYCMA_2337 or fmr:Fuma_02241.
- ATP + L-Homoserine => O-Phospho-L-homoserine + ADP + H+ in the cytosol. ATP:L-homoserine O-phosphotransferase (EC 2.7.1.39), encoded by mab:MAB_1437.
- H2O + O-Phospho-L-homoserine => Phosphate + L-Threonine in the cytosol. O-Phospho-L-homoserine phospho-lyase (adding water) (EC 4.2.3.1, 4.2.99.2), encoded by mab:MAB_1436.
- L-Threonine => NH3 + 2-Oxobutyrate in the cytosol. L-serine dehydratase (EC 4.3.1.19), encoded by mab:MAB_1199 or mab:MAB_2691c.
- NAD + 3-Phosphoglycerate <=> NADH + H+ + 3-Phosphonooxypyruvate in the cytosol. Phosphoglycerate Dehydrogenase (EC 1.1.1.95), encoded by mmv:MYCMA_1819.
- phosphoserine + 2-Oxoglutarate <=> 3-Phosphonooxypyruvate + L-Glutamate in the cytosol. 3Php Transaminase (EC 2.6.1.52), encoded by mab:MAB_0928c.
- L-Aspartate4-semialdehyde + L-Glutamate <=> L-2,4-Diaminobutyrate + 2-Oxoglutarate in the cytosol. L-2,4-diaminobutyrate:2-oxoglutarate 4-aminotransferase (EC 2.6.1.-, 2.6.1.76), encoded by mab:MAB_1684 or mab:MAB_2266c or cvi:CV_2798.
- Ectoine + O2 + 2-Oxoglutarate => 5-Hydroxyectoine + Succinate + CO2 in the cytosol. rxn07840 (EC 1.14.11.-, 1.14.11.55), encoded by pfla:Pflav_024210 or mab:MAB_2264c.
- Acetyl-CoA + L-2,4-Diaminobutyrate => N-gamma-Acetyldiaminobutyrate + CoA + H+ in the cytosol. L-2,4-diaminobutyrate acetyltransferase (EC 2.3.1.178), encoded by nsr:NS506_03738 or mab:MAB_2267c.
- N-gamma-Acetyldiaminobutyrate <=> Ectoine + H2O in the cytosol. Ectoine hydro-lyase (EC 4.2.1.108), encoded by mab:MAB_2265c or mabl:MMASJCM_2564.
- H2O + Ectoine <=> (2S)-2-acetamido-4-aminobutanoate in the cytosol. R09800 (EC 3.5.4.44), encoded by boh:AKI39_12960 or nno:NONO_c26800 or htq:FRZ44_08400 or pbo:PACID_31230.
- H2O + (2S)-2-acetamido-4-aminobutanoate <=> Acetate + L-2,4-Diaminobutyrate in the cytosol. N2-acetyl-L-2,4-diaminobutanoate amidohydrolase (EC 3.5.1.-, 3.5.1.125), encoded by daa:AKL17_0185.
- H+ + L-2,4-Diaminobutyrate => CO2 + 1,3-Propanediamine in the cytosol. L-2,4-diaminobutanoate carboxy-lyase (EC 4.1.1.86), encoded by mabl:MMASJCM_1709.
- H2O + Cystathionine => NH3 + L-Cysteine + 2-Oxobutyrate in the cytosol. Cystathionine gamma-lyase (EC 4.4.1.1), encoded by mab:MAB_3287c.
- L-Serine + H+ + H2S <=> H2O + L-Cysteine in the cytosol. L-Serine Hydro-Lyase (Adding Hydrogen Sulfide, L-Cysteine-Forming) (EC 4.2.1.22), encoded by mab:MAB_1195.
- D-Serine => NH3 + Pyruvate in the cytosol. D-Serine Ammonia-Lyase (EC 4.3.1.18), encoded by cwo:Cwoe_0666.
- Aminoacetone + H2O + O2 => NH3 + H2O2 + 2-Oxopropanal in the cytosol. Aminoacetone:Oxygen Oxidoreductase(Deaminating) (EC 1.4.3.21, 1.4.3.4), encoded by mab:MAB_4204 or miz:BAB75_02210 or mab:MAB_2659.
- NAD + L-Homoserine <=> NADH + H+ + L-Aspartate4-semialdehyde in the cytosol. Homoserine Dehydrogenase (EC 1.1.1.3), encoded by halm:FCF25_09110 or mab:MAB_1435.
- NADP + L-Homoserine <=> NADPH + H+ + L-Aspartate4-semialdehyde in the cytosol. Homoserine Dehydrogenase (EC 1.1.1.3), encoded by halm:FCF25_09110 or mab:MAB_1435.
- NADPH + H+ + 4-Phospho-L-aspartate <=> NADP + Phosphate + L-Aspartate4-semialdehyde in the cytosol. Aspartate-Semialdehyde Dehydrogenase (EC 1.2.1.11), encoded by kci:CKCE_0405 or mab:MAB_0344.
- H2O + phosphoserine => Phosphate + L-Serine in the cytosol. L-O-Phosphoserine phosphohydrolase (EC 3.1.3.3), encoded by mcb:Mycch_1801 or mab:MAB_3388c.
- L-Serine + CDP-diacylglycerol <=> ps_BS + CMP + H+ in the cytosol. Cdp-Diacylglycerol:L-Serine 3-Phosphatidyltransferase (EC 2.7.8.8), encoded by mab:MAB_0638c.
- L-Serine => NH3 + Pyruvate in the cytosol. L-Serine Ammonia-Lyase (EC 4.2.1.13, 4.3.1.17, 4.3.1.19), encoded by mab:MAB_1199 or mab:MAB_2691c.
- L-Serine + Homocysteine <=> H2O + (2R)-2-azaniumyl-4-{[(2R)-2-azaniumyl-2-carboxylatoethyl]sulfanyl}butanoate in the cytosol. CYSTATHIONINE-BETA-SYNTHASE-RXN (EC 4.2.1.22), encoded by mab:MAB_1195.
- H2O + (2R)-2-azaniumyl-4-{[(2R)-2-azaniumyl-2-carboxylatoethyl]sulfanyl}butanoate => NH3 + L-Cysteine + 2-Oxobutyrate in the cytosol. CYSTAGLY-RXN, no gene assigned.
- L-Serine + Tetrahydrofolate <=> H2O + Glycine + 5-10-Methylenetetrahydrofolate in the cytosol. 5,10-Methylenetetrahydrofolate:glycine hydroxymethyltransferase (EC 2.1.2.1), encoded by mab:MAB_1236.
- Glycine + H+ + Lipoylprotein <=> CO2 + S-Aminomethyldihydrolipoylprotein in the cytosol. Glycine-Cleavage Complex (Lipoylprotein), Mitochondrial (EC 1.4.4.2), encoded by mab:MAB_2407.
- S-Aminomethyldihydrolipoylprotein + Tetrahydrofolate <=> NH3 + 5-10-Methylenetetrahydrofolate + Dihydrolipolprotein in the cytosol. S-Aminomethyldihydrolipoylprotein:(6S)-Tetrahydrofolate Aminomethyltransferase (Ammonia-Forming) (EC 2.1.2.10), encoded by ssan:NX02_15605 or mab:MAB_1949 or mmas:MYMAC_006077 or gbc:GbCGDNIH3_1824.
- NAD + Dihydrolipolprotein <=> NADH + Lipoylprotein + H+ in the cytosol. dihydrolipoylprotein:NAD+ oxidoreductase (EC 1.8.1.4), encoded by mac:MA_1652 or cgh:CGC50_04720 or cthm:CFE_2278 or mab:MAB_0894c or pmad:BAY61_14600 or mabb:MASS_4126.
- L-Serine + Indoleglycerol phosphate <=> H2O + L-Tryptophan + Glyceraldehyde3-phosphate in the cytosol. Tryptophan Synthase (EC 4.2.1.20), encoded by mab:MAB_2643c or mab:MAB_2644c.
- ATP + L-Aspartate <=> 4-Phospho-L-aspartate + ADP in the cytosol. Aspartate Kinase (EC 2.7.2.4), encoded by mab:MAB_0343.
- NAD + Glycerate <=> Hydroxypyruvate + NADH + H+ in the cytosol. D-Glycerate Dehydrogenase (EC 1.1.1.26, 1.1.1.29, 1.1.1.81), encoded by hpel:HZS54_15730 or mul:MUL_1195.
- Creatine + H2O => Sarcosine + Urea in the cytosol. Creatine amidinohydrolase (EC 3.5.3.3), encoded by mamo:A6B35_32655 or djj:COP05_06865.
- H2O + O2 + Sarcosine => H2O2 + Glycine + Formaldehyde in the cytosol. SARCOX-RXN (EC 1.5.3.1), encoded by hee:hmeg3_24545 or kbs:EPA93_32195.

Subsystem: Glycine, serine and threonine metabolism